Pathway: Purine metabolism - Bifidobacterium longum subsp. infantis ATCC 15697 (Tokyo)
KEGG pathway blon00230
Organism: Bifidobacterium longum subsp. infantis ATCC 15697 (Tokyo) (Prokaryotes > Bacteria > Actinomycetota > Bifidobacterium)
The steps and any description are KEGG's general ones. This genome's genes are matched to them by orthology.
Class: Metabolism > Nucleotide metabolism

De novo purine biosynthesis, PRPP + glutamine => IMP (module M00048, complete in this genome):
(1) 5-Phospho-alpha-D-ribose 1-diphosphate + L-Glutamine => 5-Phosphoribosylamine. 5-Phosphoribosylamine + Diphosphate + L-Glutamate <=> L-Glutamine + 5-Phospho-alpha-D-ribose 1-diphosphate + H2O (R01072, EC 2.4.2.14). Catalysed by amidophosphoribosyltransferase: BLIJ_2030.
(2) 5-Phosphoribosylamine => 5'-Phosphoribosylglycinamide. ATP + 5-Phosphoribosylamine + Glycine <=> ADP + Orthophosphate + 5'-Phosphoribosylglycinamide (R04144, EC 6.3.4.13). Catalysed by phosphoribosylamine---glycine ligase: BLIJ_2032.
(3) 5'-Phosphoribosylglycinamide => 5'-Phosphoribosyl-N-formylglycinamide. Formate + ATP + 5'-Phosphoribosylglycinamide <=> ADP + Orthophosphate + 5'-Phosphoribosyl-N-formylglycinamide (R06974, EC 6.3.1.21). Catalysed by phosphoribosylglycinamide formyltransferase 2: BLIJ_2010.
(4) 5'-Phosphoribosyl-N-formylglycinamide => 2-(Formamido)-N1-(5'-phosphoribosyl)acetamidine. ATP + 5'-Phosphoribosyl-N-formylglycinamide + L-Glutamine + H2O <=> ADP + Orthophosphate + 2-(Formamido)-N1-(5'-phosphoribosyl)acetamidine + L-Glutamate (R04463, EC 6.3.5.3). Catalysed by phosphoribosylformylglycinamidine synthase: BLIJ_2013.
(5) 2-(Formamido)-N1-(5'-phosphoribosyl)acetamidine => Aminoimidazole ribotide. ATP + 2-(Formamido)-N1-(5'-phosphoribosyl)acetamidine <=> ADP + Orthophosphate + Aminoimidazole ribotide (R04208, EC 6.3.3.1). Catalysed by phosphoribosylformylglycinamidine cyclo-ligase: BLIJ_2031.
(6) Aminoimidazole ribotide => 5-Carboxyamino-1-(5-phospho-D-ribosyl)imidazole. ATP + Aminoimidazole ribotide + HCO3- <=> ADP + Orthophosphate + 5-Carboxyamino-1-(5-phospho-D-ribosyl)imidazole (R07404, EC 6.3.4.18). Catalysed by 5-(carboxyamino)imidazole ribonucleotide synthase: BLIJ_2053.
(7) 5-Carboxyamino-1-(5-phospho-D-ribosyl)imidazole <=> 1-(5-Phospho-D-ribosyl)-5-amino-4-imidazolecarboxylate (R07405, EC 5.4.99.18). Catalysed by 5-(carboxyamino)imidazole ribonucleotide mutase: BLIJ_2054.
(8) 1-(5-Phospho-D-ribosyl)-5-amino-4-imidazolecarboxylate <=> 1-(5'-Phosphoribosyl)-5-amino-4-(N-succinocarboxamide)-imidazole. ATP + 1-(5-Phospho-D-ribosyl)-5-amino-4-imidazolecarboxylate + L-Aspartate <=> ADP + Orthophosphate + 1-(5'-Phosphoribosyl)-5-amino-4-(N-succinocarboxamide)-imidazole (R04591, EC 6.3.2.6). Catalysed by phosphoribosylaminoimidazole-succinocarboxamide synthase: BLIJ_2012.
(9) 1-(5'-Phosphoribosyl)-5-amino-4-(N-succinocarboxamide)-imidazole <=> 1-(5'-Phosphoribosyl)-5-amino-4-imidazolecarboxamide. 1-(5'-Phosphoribosyl)-5-amino-4-(N-succinocarboxamide)-imidazole <=> Fumarate + 1-(5'-Phosphoribosyl)-5-amino-4-imidazolecarboxamide (R04559, EC 4.3.2.2). Catalysed by adenylosuccinate lyase: BLIJ_0694.
(10) 1-(5'-Phosphoribosyl)-5-amino-4-imidazolecarboxamide => 1-(5'-Phosphoribosyl)-5-formamido-4-imidazolecarboxamide. 10-Formyltetrahydrofolate + 1-(5'-Phosphoribosyl)-5-amino-4-imidazolecarboxamide <=> Tetrahydrofolate + 1-(5'-Phosphoribosyl)-5-formamido-4-imidazolecarboxamide (R04560, EC 2.1.2.3). Catalysed by phosphoribosylaminoimidazolecarboxamide formyltransferase / IMP cyclohydrolase: BLIJ_1191.
(11) 1-(5'-Phosphoribosyl)-5-formamido-4-imidazolecarboxamide <=> IMP. IMP + H2O <=> 1-(5'-Phosphoribosyl)-5-formamido-4-imidazolecarboxamide (R01127, EC 3.5.4.10). Catalysed by phosphoribosylaminoimidazolecarboxamide formyltransferase / IMP cyclohydrolase: BLIJ_1191.

Guanine ribonucleotide biosynthesis, IMP => GDP,GTP (module M00050, partly present):
(1) IMP => Xanthosine 5'-phosphate. IMP + NAD+ + H2O <=> Xanthosine 5'-phosphate + NADH + H+ (R01130, EC 1.1.1.205). Catalysed by IMP dehydrogenase: BLIJ_0589, BLIJ_1076.
(2) Xanthosine 5'-phosphate => GMP. ATP + Xanthosine 5'-phosphate + Ammonia <=> AMP + Diphosphate + GMP (R01230, EC 6.3.5.2). Catalysed by GMP synthase (glutamine-hydrolysing): BLIJ_1784, BLIJ_0401. Alternatively: ATP + Xanthosine 5'-phosphate + L-Glutamine + H2O <=> AMP + Diphosphate + GMP + L-Glutamate (R01231, EC 6.3.5.2). Catalysed by GMP synthase (glutamine-hydrolysing): BLIJ_1784, BLIJ_0401.
(3) GMP <=> GDP. ATP + GMP <=> ADP + GDP (R00332, EC 2.7.4.8). Catalysed by guanylate kinase: BLIJ_0752.
(4) GDP <=> GTP. Reaction R00330. No gene is listed for this step.

Adenine ribonucleotide degradation, AMP => Urate (module M00958, partly present):
(1) AMP => IMP. Reaction R00181. No gene is listed for this step.
(2) IMP => Inosine. IMP + H2O <=> Inosine + Orthophosphate (R01126, EC 3.1.3.5). Catalysed by 5'-nucleotidase: BLIJ_2240.
(3) From the substrate of step 1: AMP => Adenosine. AMP + H2O <=> Adenosine + Orthophosphate (R00183, EC 3.1.3.5). Catalysed by 5'-nucleotidase: BLIJ_2240.
(4) Adenosine => Inosine. Adenosine + H2O <=> Inosine + Ammonia (R01560, EC 3.5.4.4). Catalysed by purine-nucleoside/S-methyl-5'-thioadenosine phosphorylase / adenosine deaminase: BLIJ_0359.
(5) Inosine <=> Hypoxanthine. Inosine + Orthophosphate <=> Hypoxanthine + alpha-D-Ribose 1-phosphate (R01863, EC 2.4.2.1). Catalysed by purine-nucleoside/S-methyl-5'-thioadenosine phosphorylase / adenosine deaminase: BLIJ_0359.
(6) Hypoxanthine => Xanthine. Reaction R01768 or R01769. No gene is listed for this step.
(7) Xanthine => Urate. Reaction R02103 or R02107. No gene is listed for this step.

Adenine ribonucleotide biosynthesis, IMP => ADP,ATP (module M00049, partly present):
(1) IMP => N6-(1,2-Dicarboxyethyl)-AMP. GTP + IMP + L-Aspartate <=> GDP + Orthophosphate + N6-(1,2-Dicarboxyethyl)-AMP (R01135, EC 6.3.4.4). Catalysed by adenylosuccinate synthase: BLIJ_0124.
(2) N6-(1,2-Dicarboxyethyl)-AMP => AMP. N6-(1,2-Dicarboxyethyl)-AMP <=> Fumarate + AMP (R01083, EC 4.3.2.2). Catalysed by adenylosuccinate lyase: BLIJ_0694.
(3) AMP <=> ADP. ATP + AMP <=> 2 ADP (R00127, EC 2.7.4.3). Catalysed by adenylate kinase: BLIJ_2289.
(4) ADP <=> ATP. Reaction R00331. No gene is listed for this step.

Guanine ribonucleotide degradation, GMP => Urate (module M00959, partly present):
(1) GMP => Guanosine. GMP + H2O <=> Guanosine + Orthophosphate (R01227, EC 3.1.3.5). Catalysed by 5'-nucleotidase: BLIJ_2240.
(2) Guanosine <=> Guanine. Guanosine + Orthophosphate <=> Guanine + alpha-D-Ribose 1-phosphate (R02147, EC 2.4.2.1). Catalysed by purine-nucleoside/S-methyl-5'-thioadenosine phosphorylase / adenosine deaminase: BLIJ_0359.
(3) Guanine => Xanthine. Reaction R01676. No gene is listed for this step.
(4) Xanthine => Urate. Reaction R02103 or R02107. No gene is listed for this step.

Further reactions:
- D-Ribose 5-phosphate => 5-Phospho-alpha-D-ribose 1-diphosphate. ATP + D-Ribose 5-phosphate <=> AMP + 5-Phospho-alpha-D-ribose 1-diphosphate (R01049, EC 2.7.6.1). Catalysed by ribose-phosphate pyrophosphokinase: BLIJ_0239, BLIJ_1787.
- 1-(5'-Phosphoribosyl)-5-amino-4-imidazolecarboxamide <=> 5-Amino-4-imidazolecarboxyamide. 1-(5'-Phosphoribosyl)-5-amino-4-imidazolecarboxamide + Diphosphate <=> 5-Amino-4-imidazolecarboxyamide + 5-Phospho-alpha-D-ribose 1-diphosphate (R04378, EC 2.4.2.7). Catalysed by adenine phosphoribosyltransferase: BLIJ_1187.
- Hypoxanthine => IMP. IMP + Diphosphate <=> Hypoxanthine + 5-Phospho-alpha-D-ribose 1-diphosphate (R01132, EC 2.4.2.8). Catalysed by hypoxanthine phosphoribosyltransferase: BLIJ_0552.
- dAMP <=> dADP. ATP + dAMP <=> ADP + dADP (R01547, EC 2.7.4.3). Catalysed by adenylate kinase: BLIJ_2289.
- dAMP <=> Deoxyadenosine. dAMP + H2O <=> Deoxyadenosine + Orthophosphate (R02088, EC 3.1.3.5). Catalysed by 5'-nucleotidase: BLIJ_2240.
- AMP <=> Adenine. AMP + Diphosphate <=> Adenine + 5-Phospho-alpha-D-ribose 1-diphosphate (R00190, EC 2.4.2.7). Catalysed by adenine phosphoribosyltransferase: BLIJ_1187.
- Inosine => Hypoxanthine. Inosine + H2O <=> Hypoxanthine + D-Ribose (R01770, EC 3.2.2.2). Catalysed by inosine/uridine nucleosidase: BLIJ_0643.
- Adenosine <=> Adenine. Adenosine + Orthophosphate <=> Adenine + alpha-D-Ribose 1-phosphate (R01561, EC 2.4.2.1). Catalysed by purine-nucleoside/S-methyl-5'-thioadenosine phosphorylase / adenosine deaminase: BLIJ_0359.
- Xanthine => Xanthosine 5'-phosphate. Xanthosine 5'-phosphate + Diphosphate <=> Xanthine + 5-Phospho-alpha-D-ribose 1-diphosphate (R02142, EC 2.4.2.22, 2.4.2.8). Catalysed by hypoxanthine phosphoribosyltransferase: BLIJ_0552; xanthine phosphoribosyltransferase: BLIJ_1672.
- Xanthosine 5'-phosphate => Xanthosine. Xanthosine 5'-phosphate + H2O <=> Xanthosine + Orthophosphate (R02719, EC 3.1.3.5). Catalysed by 5'-nucleotidase: BLIJ_2240.
- Urea => HCO3- + Ammonia. Urea + 2 H2O <=> HCO3- + 2 Ammonia (R13420, EC 3.5.1.5). Catalysed by urease subunit alpha: BLIJ_0112; urease subunit gamma/beta: BLIJ_0111.
- ADP => P1,P4-Bis(5'-adenosyl)tetraphosphate. ADP + ATP <=> Orthophosphate + P1,P4-Bis(5'-adenosyl)tetraphosphate (R00126, EC 2.7.7.53). Catalysed by ATP adenylyltransferase: BLIJ_1181.
- ADP => dADP. dADP + Thioredoxin disulfide + H2O <=> Thioredoxin + ADP (R02017, EC 1.17.4.1). Catalysed by ribonucleoside-diphosphate reductase alpha chain: BLIJ_2550; ribonucleoside-diphosphate reductase beta chain: BLIJ_2549.
- ATP => 3',5'-Cyclic AMP. ATP <=> 3',5'-Cyclic AMP + Diphosphate (R00089, EC 4.6.1.1). Catalysed by adenylate cyclase: BLIJ_0321.
- ATP => dATP. ATP + Formate <=> dATP + CO2 + H2O (R11634, EC 1.1.98.6). Catalysed by ribonucleoside-triphosphate reductase (formate): BLIJ_0617.
- Guanine => GMP. GMP + Diphosphate <=> Guanine + 5-Phospho-alpha-D-ribose 1-diphosphate (R01229, EC 2.4.2.22, 2.4.2.8). Catalysed by hypoxanthine phosphoribosyltransferase: BLIJ_0552; xanthine phosphoribosyltransferase: BLIJ_1672.
- GDP => dGDP. dGDP + Thioredoxin disulfide + H2O <=> GDP + Thioredoxin (R02019, EC 1.17.4.1). Catalysed by ribonucleoside-diphosphate reductase alpha chain: BLIJ_2550; ribonucleoside-diphosphate reductase beta chain: BLIJ_2549.
- dGTP => dGMP. dGTP + H2O <=> dGMP + Diphosphate (R01855, EC 3.6.1.-). Catalysed by XTP/dITP diphosphohydrolase: BLIJ_0420.
- dGMP <=> Deoxyguanosine. dGMP + H2O <=> Deoxyguanosine + Orthophosphate (R01968, EC 3.1.3.5). Catalysed by 5'-nucleotidase: BLIJ_2240.
- dGMP <=> dGDP. ATP + dGMP <=> ADP + dGDP (R02090, EC 2.7.4.8). Catalysed by guanylate kinase: BLIJ_0752.
- N6-Succino-2-amino-2'-deoxyadenylate => dZMP. N6-Succino-2-amino-2'-deoxyadenylate <=> dZMP + Fumarate (R12851, EC 4.3.2.2). Catalysed by adenylosuccinate lyase: BLIJ_0694.
- dZMP => dZDP. dZMP + ATP <=> dZDP + ADP (R12852, EC 2.7.4.8). Catalysed by guanylate kinase: BLIJ_0752.
- dGTP => Deoxyguanosine. dGTP + H2O <=> Deoxyguanosine + Triphosphate (R01856, EC 3.1.5.1). Catalysed by dGTPase: BLIJ_2070.
- GTP => Guanosine 3'-diphosphate 5'-triphosphate. ATP + GTP <=> AMP + Guanosine 3'-diphosphate 5'-triphosphate (R00429, EC 2.7.6.5). Catalysed by GTP diphosphokinase / guanosine-3',5'-bis(diphosphate) 3'-diphosphatase: BLIJ_0988; GTP pyrophosphokinase: BLIJ_0957.
- Guanosine 3'-diphosphate 5'-triphosphate <=> Guanosine 3',5'-bis(diphosphate). Guanosine 3'-diphosphate 5'-triphosphate + H2O <=> Guanosine 3',5'-bis(diphosphate) + Orthophosphate (R03409, EC 3.6.1.11, 3.6.1.40). Catalysed by exopolyphosphatase / guanosine-5'-triphosphate,3'-diphosphate pyrophosphatase: BLIJ_1898.
- Guanosine 3',5'-bis(diphosphate) <=> GDP. Guanosine 3',5'-bis(diphosphate) + H2O <=> GDP + Diphosphate (R00336, EC 3.1.7.2). Catalysed by GTP diphosphokinase / guanosine-3',5'-bis(diphosphate) 3'-diphosphatase: BLIJ_0988.
- GTP => 3',5'-Cyclic GMP. GTP <=> 3',5'-Cyclic GMP + Diphosphate (R00434, EC 4.6.1.1). Catalysed by adenylate cyclase: BLIJ_0321.
- GTP => dGTP. GTP + Formate <=> dGTP + CO2 + H2O (R11633, EC 1.1.98.6). Catalysed by ribonucleoside-triphosphate reductase (formate): BLIJ_0617.
- ITP => IMP. ITP + H2O <=> IMP + Diphosphate (R00720, EC 3.6.1.66). Catalysed by XTP/dITP diphosphohydrolase: BLIJ_0420.
- alpha-D-Ribose 1-phosphate <=> D-Ribose 5-phosphate (R01057, EC 5.4.2.2). Catalysed by phosphoglucomutase: BLIJ_2260.
- XTP => Xanthosine 5'-phosphate. XTP + H2O <=> Xanthosine 5'-phosphate + Diphosphate (R02720, EC 3.6.1.66). Catalysed by XTP/dITP diphosphohydrolase: BLIJ_0420.
- dITP => 2'-Deoxyinosine 5'-phosphate. dITP + H2O <=> 2'-Deoxyinosine 5'-phosphate + Diphosphate (R03531, EC 3.6.1.66). Catalysed by XTP/dITP diphosphohydrolase: BLIJ_0420.
- 2',3'-Cyclic AMP => 3'-AMP. 2',3'-Cyclic AMP + H2O <=> 3'-AMP (R03537, EC 3.1.4.16). Catalysed by 2',3'-cyclic-nucleotide 2'-phosphodiesterase / 3'-nucleotidase: BLIJ_0018.
- 3'-AMP => Adenosine. 3'-AMP + H2O <=> Adenosine + Orthophosphate (R01562, EC 3.1.3.6). Catalysed by 2',3'-cyclic-nucleotide 2'-phosphodiesterase / 3'-nucleotidase: BLIJ_0018.
- 2',3'-Cyclic GMP => Guanosine 3'-phosphate. 2',3'-Cyclic GMP + H2O <=> Guanosine 3'-phosphate (R05135, EC 3.1.4.16). Catalysed by 2',3'-cyclic-nucleotide 2'-phosphodiesterase / 3'-nucleotidase: BLIJ_0018.
- Guanosine 3'-phosphate => Guanosine. Guanosine 3'-phosphate + H2O <=> Guanosine + Orthophosphate (R02148, EC 3.1.3.6). Catalysed by 2',3'-cyclic-nucleotide 2'-phosphodiesterase / 3'-nucleotidase: BLIJ_0018.
- Adenylyl sulfate => P1,P4-Bis(5'-adenosyl)tetraphosphate. Adenylyl sulfate + ATP <=> Sulfate + P1,P4-Bis(5'-adenosyl)tetraphosphate (R01618, EC 2.7.7.53). Catalysed by ATP adenylyltransferase: BLIJ_1181.

Modules complete in this genome:
- De novo purine biosynthesis, PRPP + glutamine => IMP (M00048)
- PRPP biosynthesis, ribose-5P => PRPP (M00005)
